EMBL GEMs Corynebacterium ihumii GD7: Glyoxylate Metabolism
Organism: Corynebacterium ihumii GD7
3 reactions and 3 genes.
The model file names no subsystems; reactions are grouped by the subsystem or pathway that their identifiers have in BiGG, VMH, KEGG or MetaCyc, so a group may be only a fragment of its pathway.

1. Glycerate kinase (GLYCK), EC 2.7.1.31
   ATP + (R)-Glycerate => 3-Phospho-D-glycerate + ADP + H+  (cytosol)
   Genes: WP_034998620.1

2. Glycolate dehydrogenase (NAD) (GLYCLTDx), EC 1.1.1.79
   Glyoxylate + H+ + NADH => Glycolate + NAD+  (cytosol)
   Genes: WP_034997108.1 or WP_034998220.1

3. Glycolate dehydrogenase (NADP) (GLYCLTDy), EC 1.1.1.79
   Glyoxylate + H+ + NADPH => Glycolate + NADP+  (cytosol)
   Genes: WP_034998220.1